Andres (Talon-Jost/SynCom): pentose phosphate pathway (partial)
Organism: an organism or community that the file does not name
11 reactions and 2 genes.

1. D-Ribulose-5-phosphate 3-epimerase (rxn01116_c0), EC 5.1.3.1
   D-Ribulose5-phosphate <=> D-Xylulose5-phosphate  (cytosol)
   Genes: gnl_DSMZ_unitig_0_quiver_consensus_6372109_6371453

2. D-Fructose 6-phosphate:D-glyceraldehyde-3-phosphate glycolaldehyde transferase (rxn00785_c0), EC 2.2.1.1
   D-fructose-6-phosphate + Glyceraldehyde3-phosphate <=> D-Xylulose5-phosphate + D-Erythrose4-phosphate  (cytosol)
   Genes: gnl_DSMZ_unitig_0_quiver_consensus_6554362_6552404

3. Sedoheptulose-7-phosphate:D-glyceraldehyde-3-phosphate glycolaldehyde transferase (rxn01200_c0), EC 2.2.1.1
   Glyceraldehyde3-phosphate + Sedoheptulose7-phosphate <=> ribose-5-phosphate + D-Xylulose5-phosphate  (cytosol)
   Genes: gnl_DSMZ_unitig_0_quiver_consensus_6554362_6552404

4. sedoheptulose-7-phosphate:D-glyceraldehyde-3-phosphate glycolaldehydetransferase (rxn04443_c0), EC 2.2.1.1
   ribose-5-phosphate + Aminofructose 6-phosphate <=> Sedoheptulose7-phosphate + Iminoerythrose 4-phosphate  (cytosol)
   Genes: gnl_DSMZ_unitig_0_quiver_consensus_6554362_6552404

5. D-Sedoheptulose-7-phosphate:thiamin diphosphate glycolaldehydetransferase (rxn04678_c0), EC 2.2.1.1
   TPP + Sedoheptulose7-phosphate <=> ribose-5-phosphate + 2-(1,2-Dihydroxyethyl)-TPP  (cytosol)
   Genes: gnl_DSMZ_unitig_0_quiver_consensus_6554362_6552404

6. D-xylulose-5-phosphate:thiamin diphosphate glycolaldehydetransferase (rxn04676_c0), EC 2.2.1.1
   TPP + D-Xylulose5-phosphate <=> Glyceraldehyde3-phosphate + 2-(1,2-Dihydroxyethyl)-TPP  (cytosol)
   Genes: gnl_DSMZ_unitig_0_quiver_consensus_6554362_6552404

7. Sedoheptulose-7-phosphate:D-glyceraldehyde-3-phosphate glycolaldehyde transferase (rxn15228_c0), EC 2.2.1.1
   Glyceraldehyde3-phosphate + Sedoheptulose7-phosphate <=> D-Xylulose5-phosphate + alpha-D-Ribose 5-phosphate  (cytosol)
   Genes: gnl_DSMZ_unitig_0_quiver_consensus_6554362_6552404

8. beta-D-Fructose 6-phosphate:D-glyceraldehyde-3-phosphate glycolaldehyde transferase (rxn15271_c0), EC 2.2.1.1
   Glyceraldehyde3-phosphate + 6-O-phosphonato-beta-D-fructofuranose <=> D-Xylulose5-phosphate + D-Erythrose4-phosphate  (cytosol)
   Genes: gnl_DSMZ_unitig_0_quiver_consensus_6554362_6552404

9. sedoheptulose-7-phosphate:D-glyceraldehyde-3-phosphate glycolaldehydetransferase (rxn15630_c0), EC 2.2.1.1
   Aminofructose 6-phosphate + alpha-D-Ribose 5-phosphate <=> Sedoheptulose7-phosphate + Iminoerythrose 4-phosphate  (cytosol)
   Genes: gnl_DSMZ_unitig_0_quiver_consensus_6554362_6552404

10. D-Sedoheptulose-7-phosphate:thiamin diphosphate glycolaldehydetransferase (rxn15640_c0), EC 2.2.1.1
   TPP + Sedoheptulose7-phosphate <=> 2-(1,2-Dihydroxyethyl)-TPP + alpha-D-Ribose 5-phosphate  (cytosol)
   Genes: gnl_DSMZ_unitig_0_quiver_consensus_6554362_6552404

11. Ribulose Phosphate 3 Epimerase (rxn33862_c0), EC 5.1.3.1
   L-ribulose-5-phosphate <=> L-Xylulose 5-phosphate  (cytosol)
   Genes: gnl_DSMZ_unitig_0_quiver_consensus_6372109_6371453

Genes: gnl_DSMZ_unitig_0_quiver_consensus_6554362_6552404, gnl_DSMZ_unitig_0_quiver_consensus_6372109_6371453